AGORA2 Staphylococcus aureus M0213: Vitamin B2 metabolism
Organism: Staphylococcus aureus M0213
14 reactions and 13 genes.

1. 3,4-Dihydroxy-2-butanone-4-phosphate synthase, EC 4.1.99.12
   D-ribulose 5-phosphate(2-) => 3,4-dihydroxy-2-butanone 4-phosphate + Formate + H+  (cytosol)
   Genes: 1224922.3.2552_6.peg
   MetaNetX MNXR26412

2. riboflavin synthase, EC 2.5.1.9
   4-(1-D-Ribitylamino)-5-aminouracil + 3,4-dihydroxy-2-butanone 4-phosphate => 6,7-Dimethyl-8-(1-D-ribityl)lumazine + 2 H2O + phosphate  (cytosol)
   Genes: 1224922.3.2551_8.peg
   MetaNetX MNXR82301

3. riboflavin synthase, EC 2.5.1.9
   2 6,7-Dimethyl-8-(1-D-ribityl)lumazine => 4-(1-D-Ribitylamino)-5-aminouracil + Riboflavin  (cytosol)
   Genes: 1224922.3.2553_10.peg
   MetaNetX MNXR84099

4. Riboflavin Kinase, EC 2.7.1.26
   ATP + Riboflavin => ADP + FMN + H+  (cytosol)
   Genes: 1224922.3.2060_17_19.peg
   KEGG R00549; MetaNetX MNXR103429

5. FMN Adenylyltransferase, EC 2.7.7.2
   ATP + FMN + H+ => FAD + Diphosphate  (cytosol)
   Genes: 1224922.3.2060_17_19.peg
   Rhea 17240; KEGG R00161; MetaNetX MNXR95501

6. FMN reductase, EC 1.5.1.29
   FMN + H+ + NADH => Reduced FMN + NAD+  (cytosol)
   Genes: B955_RS09805
   MetaNetX MNXR69003

7. diaminohydroxyphosphoribosylaminopryrimidine deaminase (25drapp), EC 3.5.4.26
   2,5-Diamino-6-(ribosylamino)-4-(3H)-pyrimidinone 5-phosphate + H2O + H+ => 5-Amino-6-(5-phosphoribosylamino)uracil + Ammonium  (cytosol)
   Genes: 1224922.3.2554_2_5.peg

8. 5-amino-6-(5-phosphoribosylamino)uracil reductase, EC 1.1.1.193
   5-Amino-6-(5-phosphoribosylamino)uracil + H+ + NADPH => 5-Amino-6-(5-phosphoribitylamino)uracil + NADP+  (cytosol)
   Genes: 1224922.3.2554_2_5.peg
   MetaNetX MNXR745

9. pyrimidine phosphatase, EC 3.1.3.-
   5-Amino-6-(5-phosphoribitylamino)uracil + H2O => 4-(1-D-Ribitylamino)-5-aminouracil + phosphate  (cytosol)
   Genes: 1224922.3.1756.peg
   MetaNetX MNXR4352

10. Ferroxidase, EC 1.16.3.1
   4 Fe2+ + 4 H+ + O2 => 4 Fe3+ + 2 H2O  (cytosol)
   Genes: B955_RS05385
   MetaNetX MNXR2250

11. GTP cyclohydrolase II, EC 3.5.4.25
   GTP + 3 H2O => 2,5-Diamino-6-hydroxy-4-(5-phosphoribosylamino)-pyrimidine + Formate + 2 H+ + Diphosphate  (cytosol)
   Genes: 1224922.3.2552_6.peg
   MetaNetX MNXR2835

12. diaminohydroxyphosphoribosylaminopyrimidine deaminase, EC 3.5.4.26
   2,5-Diamino-6-hydroxy-4-(5-phosphoribosylamino)-pyrimidine + H2O + H+ => 5-Amino-6-(5-phosphoribosylamino)uracil + Ammonium  (cytosol)
   Genes: B955_RS16620 and B955_RS16620
   MetaNetX MNXR82287

13. GTP diphosphokinase, EC 2.7.6.5
   ATP + GTP => AMP + Guanosine 3-diphosphate 5-triphosphate + H+  (cytosol)
   Genes: B955_RS15975 or (B955_RS12890 or B955_RS07180)
   MetaNetX MNXR69192

14. 5-Nucleotidase (dTMP), EC 3.1.3.35, 3.1.3.5, 3.1.3.89
   H2O + NMN => phosphate + N-Ribosylnicotinamide  (cytosol)
   Genes: B955_RS08320
   MetaNetX MNXR15016